One subsystem of Path2Models BMID000000142360, a genome-scale metabolic model of Bacillus cereus FRI-35: 22 reactions and 15 genes.
The model assigns no subsystems; reactions are grouped by the KEGG pathway of their KEGG reaction, so a group may be only a fragment of its pathway. Arrows are two-way because the pipeline did not curate directions.

- (6R)-5,10-methylenetetrahydrofolate + dUMP ⇌ dTMP + dihydrofolate(2-) in the intracellular. 5,10-Methylenetetrahydrofolate:dUMP C-methyltransferase (EC 2.1.1.45), encoded by BCK_23640.
- H(+) + NADH(2-) + dihydrofolate(2-) ⇌ (6S)-5,6,7,8-tetrahydrofolate + NAD(+) in the intracellular. 5,6,7,8-tetrahydrofolate:NAD+ oxidoreductase (EC 1.5.1.3), encoded by BCK_23635.
- H(+) + NADH(2-) + folate ⇌ dihydrofolate(2-) + NAD(+) in the intracellular. dihydrofolate:NAD+ oxidoreductase (EC 1.5.1.3), encoded by BCK_23635.
- H(+) + dihydrofolate(2-) + NADPH ⇌ NADP(+) + (6S)-5,6,7,8-tetrahydrofolate in the intracellular. 5,6,7,8-tetrahydrofolate:NADP+ oxidoreductase (EC 1.5.1.3), encoded by BCK_23635.
- H(+) + NADPH + folate ⇌ dihydrofolate(2-) + NADP(+) in the intracellular. dihydrofolate:NADP+ oxidoreductase (EC 1.5.1.3), encoded by BCK_23635.
- (6R)-5,10-methylenetetrahydrofolate + NADP(+) ⇌ (6R)-5,10-methenyltetrahydrofolate + NADPH in the intracellular. 5,10-methylenetetrahydrofolate:NADP+ oxidoreductase (EC 1.5.1.5), encoded by BCK_14280.
- H2O + N(1)-(5-phospho-D-ribosyl)glycinamide(1-) + (6R)-5,10-methenyltetrahydrofolate ⇌ 2 H(+) + N(2)-formyl-N(1)-(5-phospho-D-ribosyl)glycinamide(2-) + (6S)-5,6,7,8-tetrahydrofolate in the intracellular. R04326 (EC 2.1.2.2), encoded by BCK_06420.
- H(+) + N(2)-formyl-N(1)-(5-phospho-D-ribosyl)glycinamide(2-) + (6S)-5,6,7,8-tetrahydrofolate ⇌ 10-formyltetrahydrofolate(2-) + N(1)-(5-phospho-D-ribosyl)glycinamide(1-) in the intracellular. 10-Formyltetrahydrofolate:5'-phosphoribosylglycinamide formyltransferase (EC 2.1.2.2), encoded by BCK_06420 or BCK_06415 or BCK_24075.
- 10-formyltetrahydrofolate(2-) + 5-amino-1-(5-phospho-D-ribosyl)imidazole-4-carboxamide(2-) ⇌ 5-formamido-1-(5-phospho-D-ribosyl)imidazole-4-carboxamide(2-) + (6S)-5,6,7,8-tetrahydrofolate in the intracellular. 10-Formyltetrahydrofolate:5'-phosphoribosyl-5-amino-4-imidazolecarboxamide formyltransferase (EC 2.1.2.3), encoded by BCK_06415 or BCK_06420 or BCK_24075.
- (6R)-5,10-methylenetetrahydrofolate + H2O + glycine ⇌ L-serine + (6S)-5,6,7,8-tetrahydrofolate in the intracellular. 5,10-Methylenetetrahydrofolate:glycine hydroxymethyltransferase (EC 2.1.2.1), encoded by BCK_08780 or BCK_14045.
- NH4(+) + dihydrolipoylprotein + (6R)-5,10-methylenetetrahydrofolate ⇌ (6S)-5,6,7,8-tetrahydrofolate + S(8)-aminomethyldihydrolipoylprotein in the intracellular. S-aminomethyldihydrolipoylprotein:(6S)-tetrahydrofolate aminomethyltransferase (ammonia-forming) (EC 2.1.2.10), encoded by BCK_14045 or BCK_08780.
- L-methionine zwitterion + (6S)-5,6,7,8-tetrahydrofolate ⇌ homocysteine zwitterion + 5-methyltetrahydrofolate(2-) in the intracellular. 5-Methyltetrahydrofolate:L-homocysteine S-methyltransferase (EC 2.1.1.13, 2.1.1.14), encoded by BCK_13905 or BCK_13900 or BCK_15200.
- (6S)-5,6,7,8-tetrahydrofolate + N-formylmethionyl-tRNA(fMet) ⇌ 10-formyltetrahydrofolate(2-) + Met-tRNA(Met) in the intracellular. 10-Formyltetrahydrofolate:L-methionyl-tRNA N-formyltransferase (EC 2.1.2.9), encoded by BCK_15915 or BCK_26303.
- H2O + (6R)-5,10-methenyltetrahydrofolate ⇌ H(+) + 10-formyltetrahydrofolate(2-) in the intracellular. 5,10-Methenyltetrahydrofolate 5-hydrolase (decyclizing) (EC 3.5.4.9, 6.3.4.3), encoded by BCK_14280.
- ATP + formate + (6S)-5,6,7,8-tetrahydrofolate ⇌ 10-formyltetrahydrofolate(2-) + ADP + phosphate in the intracellular. Formate:tetrahydrofolate ligase (ADP-forming) (EC 3.5.4.9, 6.3.4.3), encoded by BCK_24075 or BCK_06415 or BCK_06420.
- 2 H(+) + 2 NADH(2-) + folate ⇌ (6S)-5,6,7,8-tetrahydrofolate + 2 NAD(+) in the intracellular. 5,6,7,8-tetrahydrofolate:NAD+ oxidoreductase (EC 1.5.1.3), encoded by BCK_23635.
- (6R)-5,10-methylenetetrahydrofolate + NAD(+) ⇌ NADH(2-) + (6R)-5,10-methenyltetrahydrofolate in the intracellular. 5,10-methylenetetrahydrofolate:NAD+ oxidoreductase (EC 1.5.1.15, 1.5.1.5), encoded by BCK_14280.
- H(+) + ATP + 5-Formyltetrahydrofolate ⇌ H(+) + (6R)-5,10-methenyltetrahydrofolate + ADP + phosphate in the intracellular. 5-Formyltetrahydrofolate cyclo-ligase (ADP-forming) (EC 6.3.3.2), encoded by BCK_13845.
- H2O + (6R)-5,10-methenyltetrahydrofolate ⇌ H(+) + 5-Formyltetrahydrofolate in the intracellular. S-Aminomethyldihydrolipoylprotein:(6S)-tetrahydrofolate aminomethyltransferase (ammonia-forming) (EC 2.1.2.10), encoded by BCK_14045.
- 2 H(+) + 2 NADPH + folate ⇌ 2 NADP(+) + (6S)-5,6,7,8-tetrahydrofolate in the intracellular. 5,6,7,8-tetrahydrofolate:NADP+ oxidoreductase (EC 1.5.1.3), encoded by BCK_23635.
- L-glutamate + 5-formimidoyltetrahydrofolate(2-) ⇌ N-formimidoyl-L-glutamate(1-) + (6S)-5,6,7,8-tetrahydrofolate in the intracellular. 5-Formiminotetrahydrofolate:L-glutamate N-formiminotransferase (EC 2.1.2.5, 4.3.1.4), encoded by BCK_16965.
- D-alanine zwitterion + (6R)-5,10-methylenetetrahydrofolate + H2O ⇌ 2-methylserine zwitterion + (6S)-5,6,7,8-tetrahydrofolate in the intracellular. 5,10-Methylenetetrahydrofolate:D-alanine 2-hydroxymethyltransferase (EC 2.1.2.7), encoded by BCK_08780 or BCK_14045.

Genes: BCK_06420, BCK_06415, BCK_24075, BCK_23640, BCK_08780, BCK_14045, BCK_13905, BCK_13900, BCK_15200, BCK_23635, BCK_14280, BCK_13845, BCK_15915, BCK_26303, BCK_16965

Subsystem: One carbon pool by folate